One subsystem of Marvinbryantia formatexigens I-52, DSM 14469 (opencobra/cobratoolbox), a genome-scale metabolic model of Marvinbryantia formatexigens: 23 reactions and 16 genes.

1. 4-amino-4-deoxychorismate synthase, EC 2.6.1.85
   chorismate + L-glutamine -> 4-amino-4-deoxychorismate + L-glutamate(1-)  (cytosol)
   Genes: 478749.5.peg.2823

2. dihydrofolate synthase, EC 6.3.2.12, 6.3.2.17
   ATP + Dihydropteroate + L-glutamate(1-) -> ADP + 7,8-Dihydrofolate + proton + hydrogenphosphate  (cytosol)
   Genes: 478749.5.peg.3905 or 478749.5.peg.3923

3. dihydrofolate reductase
   7,8-Dihydrofolate + Nicotinamide adenine dinucleotide phosphate <-> Folate + Nicotinamide adenine dinucleotide phosphate - reduced  (cytosol)
   Genes: 478749.5.peg.1807

4. Dihydrofolate Reductase, EC 1.5.1.3
   7,8-Dihydrofolate + proton + Nicotinamide adenine dinucleotide phosphate - reduced <-> Nicotinamide adenine dinucleotide phosphate + 5,6,7,8-Tetrahydrofolate  (cytosol)
   Genes: 478749.5.peg.1807

5. TetrahydrofolateL-glutamate gamma-ligase (ADP-forming), EC 6.3.2.17
   ATP + L-glutamate(1-) + 5,6,7,8-Tetrahydrofolate -> ADP + proton + hydrogenphosphate + Tetrahydrofolyl-[Glu](2)  (cytosol)
   Genes: 478749.5.peg.3905 or 478749.5.peg.3923

6. Formate-Tetrahydrofolate Ligase
   ATP + Formate + 5,6,7,8-Tetrahydrofolate -> 10-Formyltetrahydrofolate + ADP + hydrogenphosphate  (cytosol)
   Genes: 478749.5.peg.1194 and 478749.5.peg.2174

7. Folylpolyglutamate Synthetase (10Fthf)
   10-Formyltetrahydrofolate + ATP + 4 L-glutamate(1-) -> 10-formyltetrahydrofolate-[Glu](5) + ADP + 3 Water + proton + hydrogenphosphate  (cytosol)
   Genes: 478749.5.peg.3905 or 478749.5.peg.3923

8. Methenyltetrahydrofolate Cyclohydrolase, EC 1.5.1.15, 3.5.4.9
   Water + 5,10-Methenyltetrahydrofolate <-> 10-Formyltetrahydrofolate + proton  (cytosol)
   Genes: 478749.5.peg.1192 and 478749.5.peg.1194 and 478749.5.peg.2174

9. alkaline phosphatase (Dihydroneopterin), EC 3.1.3.1
   7,8-dihydroneopterin 3-triphosphate(4-) + 3 Water -> Dihydroneopterin + 2 proton + 3 hydrogenphosphate  (cytosol)
   Genes: 478749.5.peg.2960 or 478749.5.peg.3907

10. dihydroneopterin aldolase
   Dihydroneopterin -> 2-Amino-4-hydroxy-6-hydroxymethyl-7,8-dihydropteridine + glycolaldehyde  (cytosol)
   Genes: 478749.5.peg.3909

11. dihydropteroate synthase
   2-Amino-4-hydroxy-6-hydroxymethyl-7,8-dihydropteridine + 4-Aminobenzoate -> Dihydropteroate + Water  (cytosol)
   Genes: 478749.5.peg.3908

12. 2-amino-4-hydroxy-6-hydroxymethyldihydropteridine diphosphokinase
   2-Amino-4-hydroxy-6-hydroxymethyl-7,8-dihydropteridine + ATP -> 2-Amino-4-hydroxy-6-hydroxymethyl-7,8-dihydropteridine diphosphate + AMP + proton  (cytosol)
   Genes: 478749.5.peg.3909

13. dihydropteroate synthase, EC 2.5.1.15
   2-Amino-4-hydroxy-6-hydroxymethyl-7,8-dihydropteridine diphosphate + 4-Aminobenzoate -> Dihydropteroate + Diphosphate  (cytosol)
   Genes: 478749.5.peg.3908

14. Meso-diaminopimelate D-dehydrogenase
   meso-2,6-Diaminoheptanedioate + Water + Nicotinamide adenine dinucleotide phosphate <-> proton + L-2-Amino-6-oxopimelate + Nicotinamide adenine dinucleotide phosphate - reduced + Ammonium  (cytosol)
   Genes: 478749.5.peg.2791

15. Formiminotetrahydrofolate Cyclodeaminase (Ec 4.3.1.4)
   5-Formiminotetrahydrofolate + 2 proton <-> 5,10-Methenyltetrahydrofolate + Ammonium  (cytosol)
   Genes: 478749.5.peg.1193

16. Methylenetetrahydrofolate Dehydrogenase (NADP), EC 1.5.1.5
   5,10-Methylenetetrahydrofolate + Nicotinamide adenine dinucleotide phosphate <-> 5,10-Methenyltetrahydrofolate + Nicotinamide adenine dinucleotide phosphate - reduced  (cytosol)
   Genes: 478749.5.peg.1192

17. 5-Formethyltetrahydrofolate Cyclo-Ligase, EC 6.3.3.2
   5-formyltetrahydrofolate(2-) + ATP -> ADP + 5,10-Methenyltetrahydrofolate + hydrogenphosphate  (cytosol)
   Genes: 478749.5.peg.1121

18. methylenetetrahydrofolate reductase NADPH2
   5-Methyltetrahydrofolate + Nicotinamide adenine dinucleotide phosphate <-> 2 proton + 5,10-Methylenetetrahydrofolate + Nicotinamide adenine dinucleotide phosphate - reduced  (cytosol)
   Genes: 478749.5.peg.177

19. 5-Methyltetrahydrofolate:NAD+ Oxidoreductase / Ec:1.5.1.20
   5-Methyltetrahydrofolate + Nicotinamide adenine dinucleotide <-> 2 proton + 5,10-Methylenetetrahydrofolate + Nicotinamide adenine dinucleotide - reduced  (cytosol)
   Genes: 478749.5.peg.177

20. GTP 7, 8-8, 9-Dihydrolase, EC 3.5.4.16
   GTP + Water -> Formamidopyrimidine nucleoside triphosphate  (cytosol)
   Genes: 478749.5.peg.3906

21. Formamidopyrimidine Nucleoside Triphosphate 7, 8-8, 9-Dihydrolase, EC 3.5.4.16
   Formamidopyrimidine nucleoside triphosphate + Water -> 2,5-Diaminopyrimidine nucleoside triphosphate + Formate + proton  (cytosol)
   Genes: 478749.5.peg.3906

22. GTP 7, 8-8, 9-Dihydrolase, EC 3.5.4.16
   2,5-Diaminopyrimidine nucleoside triphosphate -> 2,5-Diamino-6-(5-triphosphoryl-3,4-trihydroxy-2-oxopentyl)- amino-4-oxopyrimidine  (cytosol)
   Genes: 478749.5.peg.3906

23. 2-Amino-4-Hydroxy-6- (Erythro-1, 2, 3-Trihydroxypropyl) Dihydropteridine Triphosphate 7, 8-8, 9-Dihydrolase, EC 3.5.4.16
   7,8-dihydroneopterin 3-triphosphate(4-) + Water -> 2,5-Diamino-6-(5-triphosphoryl-3,4-trihydroxy-2-oxopentyl)- amino-4-oxopyrimidine  (cytosol)
   Genes: 478749.5.peg.3906

Genes: 478749.5.peg.2823, 478749.5.peg.2960, 478749.5.peg.3907, 478749.5.peg.2791, 478749.5.peg.1807, 478749.5.peg.3905, 478749.5.peg.3923, 478749.5.peg.3909, 478749.5.peg.3908, 478749.5.peg.1193, 478749.5.peg.1121, 478749.5.peg.1194, 478749.5.peg.2174, 478749.5.peg.177, 478749.5.peg.1192, 478749.5.peg.3906

Subsystem: Folate metabolism